EMBL GEMs Kandleria vitulina DSM 20405, a genome-scale metabolic model of Kandleria vitulina DSM 20405: subsystems with one or two reactions
The model file names no subsystems; reactions are grouped by the subsystem or pathway that their identifiers have in BiGG, VMH, KEGG or MetaCyc, so a group may be only a fragment of its pathway.

1. 3 Hydroxyacyl ACPCoA Transacylase
   (R)-3-Hydroxytetradecanoyl-[acyl-carrier protein] + Coenzyme A ⇌ Acyl carrier protein + (R)-3-hydroxytetradecanoyl-coa  (cytosol)
2. 3R  3 Hydroxyacyl CoANADP oxidoreductase, EC 1.1.1.36
   3-Oxotetradecanoyl-CoA + H+ + Nicotinamide adenine dinucleotide phosphate - reduced ⇌ Nicotinamide adenine dinucleotide phosphate + (R)-3-hydroxytetradecanoyl-coa  (cytosol)
   Genes: WP_031589901.1
Subsystem: PHAs Metabolism

1. Acylphosphatase (2), EC 3.6.1.7
   Acetyl phosphate + H2O → Acetate + H+ + Phosphate  (cytosol)
   Genes: WP_031589693.1
Subsystem: Pyruvate Met

1. Adenylate kinase (d form)
   DAMP + DATP ⇌ 2 DADP  (cytosol)
   Genes: WP_029070251.1
Subsystem: Nucleotides

1. 4 amino 5 hydroxymethyl 2 methylpyrimidine synthetase
   5-amino-1-(5-phospho-D-ribosyl)imidazole + 2 H+ → 4-Amino-5-hydroxymethyl-2-methylpyrimidine + Glycolaldehyde + Phosphate  (cytosol)
2. Thiaminase, EC 3.5.99.2
   H2O + Thiamin → 4-Amino-5-hydroxymethyl-2-methylpyrimidine + 4-Methyl-5-(2-hydroxyethyl)-thiazole + H+  (cytosol)
   Genes: WP_080703150.1
Subsystem: Thiamine metabolism

1. Phosphoribosylaminoimidazole carboxylase, EC 4.1.1.21
   5-amino-1-(5-phospho-D-ribosyl)imidazole + CO2 ⇌ 5-amino-1-(5-phospho-D-ribosyl)imidazole-4-carboxylate + H+  (cytosol)
   Genes: WP_031588479.1
Subsystem: IMP Biosynthesis

1. Alcohol dehydrogenase  glycerol  NADP, EC 1.1.1.72
   D-Glyceraldehyde + H+ + Nicotinamide adenine dinucleotide phosphate - reduced → Glycerol + Nicotinamide adenine dinucleotide phosphate  (cytosol)
   Genes: WP_031589578.1
2. D-Glyceraldehyde dehydrogenase, EC 1.2.1.3
   D-Glyceraldehyde + H2O + Nicotinamide adenine dinucleotide → (R)-Glycerate + 2 H+ + Nicotinamide adenine dinucleotide - reduced  (cytosol)
   Genes: WP_031589910.1
Subsystem: Glycerolipid metabolism

1. Anthranilate synthase 2, EC 4.1.3.27
   Chorismate + Ammonium → Anthranilate + H+ + H2O + Pyruvate  (cytosol)
   Genes: WP_029073217.1 and WP_031589259.1
Subsystem: Phenylalanine, tyrosine and tryptophan biosynthesis

1. Benzoate CoA ligase, EC 6.2.1.25
   ATP + Coenzyme A + 4 H+ + Benzoate → AMP + Diphosphate + Benzoyl-CoA  (cytosol)
2. Benzoylsuccinyl-CoA thiolase
   Coenzyme A + 4 H+ + O-Succinylbenzoyl-CoA ⇌ Succinyl-CoA + Benzoyl-CoA  (cytosol)
Subsystem: Aromatic Compound degradation

1. Beta-glucoside kinase
   ATP + H2O + Cellobiose → ADP + D-Glucose 6-phosphate + D-Glucose + H+  (cytosol)
   Genes: WP_031590034.1
2. Alpha glucosidase, EC 3.2.1.20
   H2O + Maltose → 2 D-Glucose  (cytosol)
   Genes: WP_031589608.1
Subsystem: Starch and sucrose metabolism

1. Calcium transport via ABC system, EC 3.6.3.8
   ATP [cytosol] + H2O [cytosol] + Calcium [extracellular space] → ADP [cytosol] + Calcium [cytosol] + H+ [cytosol] + Phosphate [cytosol]
   Genes: WP_031588873.1
2. Thioredoxin reductase (NADPH), EC 1.8.1.9
   H+ + Nicotinamide adenine dinucleotide phosphate - reduced + Oxidized thioredoxin → Nicotinamide adenine dinucleotide phosphate + Reduced thioredoxin  (cytosol)
   Genes: WP_031589505.1
Subsystem: Oxidative Phosphorylation

1. Deoxyadenosine kinase, EC 2.7.1.76
   ATP + Deoxyadenosine → ADP + DAMP + H+  (cytosol)
   Genes: WP_031589988.1
2. Nucleoside diphosphate kinase  ATPIDP, EC 2.7.4.6
   ATP + IDP → ADP + ITP  (cytosol)
   Genes: WP_029070928.1
Subsystem: Purine metabolism

1. Stearoyl CoA desaturase  n C180CoA   n C181CoA, EC 1.14.19.1
   H+ + Nicotinamide adenine dinucleotide phosphate - reduced + O2 + Stearoyl-CoA (n-C18:0CoA) → 2 H2O + Nicotinamide adenine dinucleotide phosphate + Octadecenoyl-CoA (n-C18:1CoA)  (cytosol)
Subsystem: Fatty Acid Metabolism

1. GTP cyclohydrolase II
   GTP + 3 H2O → Formate + 2 H+ + Diphosphate + 2 5 Diamino 6 hydroxy 4 5 phosphoribosylamino pyrimidine  (cytosol)
   Genes: WP_031588965.1
2. Diaminohydroxyphosphoribosylaminopyrimidine deaminase
   H+ + H2O + 2 5 Diamino 6 hydroxy 4 5 phosphoribosylamino pyrimidine → 5-Amino-6-(5'-phosphoribosylamino)uracil + Ammonium  (cytosol)
Subsystem: Riboflavin metabolism

1. Decaprenyl synthase, EC 2.5.1.91
   Farnesyl diphosphate + 7 Isopentenyl diphosphate → 7 Diphosphate + All trans Decaprenyl diphosphate  (cytosol)
2. Undecaprenyl-diphosphate synthase
   Isopentenyl diphosphate + All trans Decaprenyl diphosphate → Diphosphate + Undecaprenyl diphosphate  (cytosol)
   Genes: WP_031588630.1
Subsystem: Polyprenyl Metabolism

1. D Fructose 1 phosphate D glyceraldehyde 3 phosphate lyase, EC 4.1.2.13
   D-Fructose 1-phosphate ⇌ Dihydroxyacetone phosphate + D-Glyceraldehyde  (cytosol)
   Genes: WP_029071546.1
2. D sorbitol dehydrogenase  D fructose producing, EC 1.1.1.15
   Nicotinamide adenine dinucleotide + D-Sorbitol → D-Fructose + H+ + Nicotinamide adenine dinucleotide - reduced  (cytosol)
   Genes: WP_080703088.1
Subsystem: Fructose and mannose metabolism

1. 4-aminobutyrate/glutamate antiport
   4-Aminobutanoate [cytosol] + L-Glutamate [extracellular space] ⇌ L-Glutamate [cytosol] + 4-Aminobutanoate [extracellular space]
Subsystem: Putative Transporters

1. Glycerate kinase, EC 2.7.1.31
   ATP + (R)-Glycerate → 3-Phospho-D-glycerate + ADP + H+  (cytosol)
   Genes: WP_031588481.1
Subsystem: Glyoxylate Metabolism

1. Glycogen hydrolysis by samylases
   1124 H2O + Glycogen (n=1500 repeat units) (glc alpha 1,4/6 glc) → 750 D-Glucose + 375 Maltose  (extracellular space)
   Genes: WP_031588568.1
Subsystem: Glycogen Metabolism

1. Glycolate oxidase, EC 1.1.3.15
   Glycolate + O2 → Glyoxylate + Hydrogen peroxide  (cytosol)
2. Serine-glyoxilate aminotransferase, EC 2.6.1.45
   Glyoxylate + L-Serine ⇌ Glycine + Hydroxypyruvate  (cytosol)
Subsystem: Glyoxylate and dicarboxylate metabolism

1. Glyoxalase I; Ni-dependent, EC 4.4.1.5
   (R)-S-Lactoylglutathione ⇌ Reduced glutathione + Methylglyoxal  (cytosol)
Subsystem: Calvin cycle/Pentose phosphate pathway

1. Glutathione peridoxase, EC 1.11.1.9
   2 Reduced glutathione + Hydrogen peroxide → Oxidized glutathione + 2 H2O  (cytosol)
   Genes: WP_031588899.1
Subsystem: Glutathione metabolism

1. Hydroxylamine reductase, EC 1.7.99.1
   2 H+ + Nicotinamide adenine dinucleotide - reduced + Hydroxylamine → H2O + Nicotinamide adenine dinucleotide + Ammonium  (cytosol)
   Genes: WP_031589241.1
Subsystem: Nitrite metabolism

1. HCO3 equilibration reaction, EC 4.2.1.1
   CO2 + H2O ⇌ H+ + Bicarbonate  (cytosol)
   Genes: none (spontaneous)
Subsystem: Butanoate metabolism

1. Inositol 2-dehydrogenase, EC 1.1.1.18
   Myo-Inositol + Nicotinamide adenine dinucleotide → H+ + Nicotinamide adenine dinucleotide - reduced + 2-Inosose  (cytosol)
   Genes: WP_031589349.1
2. Pyruvate,phosphate dikinase., EC 2.7.9.1
   ATP + Phosphate + Pyruvate → AMP + H+ + Phosphoenolpyruvate + Diphosphate  (cytosol)
   Genes: WP_031588718.1
Subsystem: Central Metabolism

1. Mannitol dehydrogenase (fructose), EC 1.1.1.67
   Nicotinamide adenine dinucleotide + D-Mannitol → D-Fructose + H+ + Nicotinamide adenine dinucleotide - reduced  (cytosol)
   Genes: WP_029070542.1
2. Mannitol dehydrogenase, EC 1.1.1.255
   Nicotinamide adenine dinucleotide + D-Mannitol ⇌ H+ + D-Mannose + Nicotinamide adenine dinucleotide - reduced  (cytosol)
   Genes: WP_029070542.1
Subsystem: Mannitol Metabolism

1. Nicotinate-mononucleotide adenylyltransferase, EC 6.3.5.1
   ATP + Deamino-NAD+ + L-Glutamine + H2O → AMP + L-Glutamate + H+ + Nicotinamide adenine dinucleotide + Diphosphate  (cytosol)
   Genes: WP_031588875.1
2. Purine nucleoside phosphorylase, EC 2.4.2.1
   Phosphate + N Ribosylnicotinamide C11H15N2O5 ⇌ H+ + Nicotinamide + Alpha-D-Ribose 1-phosphate  (cytosol)
   Genes: WP_031589334.1
Subsystem: NAD Metabolism

1. NAPRTase, EC 2.4.2.11
   H+ + Nicotinate + 5-Phospho-alpha-D-ribose 1-diphosphate → Nicotinate D-ribonucleotide + Diphosphate  (cytosol)
   Genes: WP_031589896.1
Subsystem: Nicotinate and nicotinamide metabolism

1. Nucleoside-triphosphatase (ATP), EC 3.6.4.9
   ATP + H2O → ADP + H+ + Phosphate  (cytosol)
   Genes: WP_031588643.1 or WP_031588667.1 or WP_031589929.1
2. ATP maintenance requirement, EC 3.6.1.15, 3.6.1.3, 3.6.1.5
   ATP + H2O → ADP + H+ + Phosphate  (cytosol)
   Genes: none (spontaneous)
Subsystem: Biomass and maintenance functions

1. Nitrite Reductase (Menaquinole-8, periplasm)
   3 Menaquinol 8 [cytosol] + 2 H+ [periplasm] + Nitrite [periplasm] → 3 Menaquinone 8 [cytosol] + 2 H2O [periplasm] + Ammonium [periplasm]
Subsystem: Nitrogen metabolism

1. Nitrite Reductase (hydroxylamine forming)
   5 H+ + Nitrite + 2 Ferredoxin (reduced form 4:2) → H2O + 2 Ferredoxin (oxidized form 4:2) + Hydroxylamine  (cytosol)
Subsystem: Nitrate Reduction Pathway

1. Raffinose hydrolyzing enzyme, EC 3.2.1.26
   H2O + Raffinose → D-Fructose + Melibiose  (cytosol)
   Genes: WP_031588945.1 or WP_031590130.1 or WP_051654405.1 or WP_080703143.1
Subsystem: Raffinose Metabolism

1. Raffinose hydrolase, EC 3.2.1.26
   H2O + Raffinose → D-Fructose + Melibiose  (periplasm)
Subsystem: Alternate Carbon source

1. D sorbitol transport in via proton symport
   H+ [extracellular space] + D-Sorbitol [extracellular space] → H+ [cytosol] + D-Sorbitol [cytosol]
   Genes: WP_031589978.1
Subsystem: Secondary transporters

1. Sulfite reductase (ferredoxin dependent)
   8 H+ + Sulfite + 3 Ferredoxin (reduced form 4:2) → 3 H2O + Hydrogen sulfide + 3 Ferredoxin (oxidized form 4:2)  (cytosol)
Subsystem: Sulfur metabolism

1. DTDP-4-dehydrorhamnose reductase, EC 1.1.1.133
   DTDP-L-rhamnose + Nicotinamide adenine dinucleotide phosphate ⇌ DTDP-4-dehydro-6-deoxy-L-mannose + H+ + Nicotinamide adenine dinucleotide phosphate - reduced  (cytosol)
   Genes: WP_031589161.1
Subsystem: Lipopolysaccharide biosynthesis

1. Hydrogen peroxide reductase (thioredoxin), EC 1.11.1.16
   Hydrogen peroxide + Reduced thioredoxin → 2 H2O + Oxidized thioredoxin  (cytosol)
   Genes: WP_029070142.1 and WP_031589127.1
Subsystem: Cofactor and Prosthetic Group Metabolism

1. Tryptophan transaminase, EC 2.6.1.27
   2-Oxoglutarate + L-Tryptophan ⇌ L-Glutamate + Indolepyruvate  (cytosol)
   Genes: WP_029069946.1 or WP_031589322.1
Subsystem: Tryptophan metabolism